# Cardiolipin Biosynthesis CL(i-12:0/i-12:0/16:0/19:0) (SMP0431042)

Organism: Mus musculus
Category: Metabolite Pathway / Metabolic

## Summary
Cardiolipin (CL) is an important component of the inner mitochondrial membrane where it constitutes about 20% of the total lipid composition. It is essential for the optimal function of numerous enzymes that are involved in mitochondrial energy metabolism (Wikipedia). Cardiolipin biosynthesis occurs mainly in the mitochondria, but there also exists an alternative synthesis route for CDP-diacylglycerol that takes place in the endoplasmic reticulum. This second route may supplement this pathway. All membrane-localized enzymes are coloured dark green in the image. First, dihydroxyacetone phosphate (or glycerone phosphate) from glycolysis is used by the cytosolic enzyme glycerol-3-phosphate dehydrogenase [NAD(+)] to synthesize sn-glycerol 3-phosphate. Second, the mitochondrial outer membrane enzyme glycerol-3-phosphate acyltransferase esterifies an acyl-group to the sn-1 position of sn-glycerol 3-phosphate to form 1-acyl-sn-glycerol 3-phosphate (lysophosphatidic acid or LPA). Third, the enzyme 1-acyl-sn-glycerol-3-phosphate acyltransferase converts LPA into phosphatidic acid (PA or 1,2-diacyl-sn-glycerol 3-phosphate) by esterifying an acyl-group to the sn-2 position of the glycerol backbone. PA is then transferred to the inner mitochondrial membrane to continue cardiolipin synthesis. Fourth, magnesium-dependent phosphatidate cytidylyltransferase catalyzes the conversion of PA into CDP-diacylglycerol. Fifth, CDP-diacylglycerol--glycerol-3-phosphate 3-phosphatidyltransferase synthesizes phosphatidylglycerophosphate (PGP). Sixth, phosphatidylglycerophosphatase and protein-tyrosine phosphatase dephosphorylates PGP to form phosphatidylglycerol (PG). Last, cardiolipin synthase catalyzes the synthesis of cardiolipin by transferring a phosphatidyl group from a second CDP-diacylglycerol to PG. It requires a divalent metal cation cofactor.

## Reactions among these elements
1. Dihydroxyacetone phosphate + NADH => Glycerol 3-phosphate + NAD; catalysed by Glycerol-3-phosphate dehydrogenase [NAD(+)], cytoplasmic (Gpd1)
2. Isododecanoyl-CoA + Glycerol 3-phosphate => Coenzyme A + LysoPA(i-12:0/0:0); catalysed by Glycerol-3-phosphate acyltransferase
3. LysoPA(i-12:0/0:0) + Isododecanoyl-CoA => PA(i-12:0/i-12:0) + Coenzyme A; catalysed by 1-Acyl-sn-glycerol-3-phosphate acyltransferase epsilon
4. Cytidine triphosphate + PA(i-12:0/i-12:0) => Pyrophosphate + CDP-DG(i-12:0/i-12:0); catalysed by Phosphatidate cytidylyltransferase 2
5. CDP-DG(i-12:0/i-12:0) + Glycerol 3-phosphate => PGP(i-12:0/i-12:0) + Cytidine monophosphate; catalysed by CDP-diacylglycerol--glycerol-3-phosphate 3-phosphatidyltransferase, mitochondrial

## Proteins
Glycerol-3-phosphate dehydrogenase [NAD(+)], cytoplasmic (Gpd1, P13707); Glycerol-3-phosphate dehydrogenase [NAD(+)], cytoplasmic (Gpd1, Q5DTS5); 1-Acyl-sn-glycerol-3-phosphate acyltransferase epsilon (Agpat5, Q9D1E8); 1-acyl-sn-glycerol-3-phosphate acyltransferase epsilon (Agpat5, Q8CGN6); Phosphatidate cytidylyltransferase 2 (Cds2, Q99L43); Phosphatidate cytidylyltransferase 2 (Cds2, Q6NSU1); CDP-diacylglycerol--glycerol-3-phosphate 3-phosphatidyltransferase, mitochondrial (Pgs1, Q8BHF7); CDP-diacylglycerol--glycerol-3-phosphate 3-phosphatidyltransferase, mitochondrial (Pgs1, Q8R4R7); Phosphatidylglycerophosphatase and protein-tyrosine phosphatase 1 (Ptpmt1, Q66GT5); Phosphatidylglycerophosphatase and protein-tyrosine phosphatase 1 (Ptpmt1, Q9D622); Glycerol-3-phosphate acyltransferase; Cardiolipin synthase

## Genes in the diagram
Gpam, Crls1

## Metabolites
CDP-DG(i-12:0/i-12:0); Coenzyme A; Cytidine monophosphate; Cytidine triphosphate; Dihydroxyacetone phosphate; Glycerol 3-phosphate; Hydrogen Ion; Isododecanoyl-CoA; LysoPA(i-12:0/0:0); NAD; NADH; PA(i-12:0/i-12:0); PG(16:0/16:0); PGP(i-12:0/i-12:0); Phosphate; Pyrophosphate; Water

## References
PMID 3027100, PMID 3755721, PMID 3015943, PMID 1721057, PMID 16682971, PMID 16141072